Cardiolipin Biosynthesis CL(16:1(9Z)/16:1(9Z)/18:2(9Z,11Z)/18:2(9Z,11Z)) (SMP0284096)

Organism: Mus musculus
Category: Metabolite Pathway / Metabolic

Description
Cardiolipin (CL) is an important component of the inner mitochondrial membrane where it constitutes about 20% of the total lipid composition. It is essential for the optimal function of numerous enzymes that are involved in mitochondrial energy metabolism (Wikipedia). Cardiolipin biosynthesis occurs mainly in the mitochondria, but there also exists an alternative synthesis route for CDP-diacylglycerol that takes place in the endoplasmic reticulum. This second route may supplement this pathway. All membrane-localized enzymes are coloured dark green in the image. First, dihydroxyacetone phosphate (or glycerone phosphate) from glycolysis is used by the cytosolic enzyme glycerol-3-phosphate dehydrogenase [NAD(+)] to synthesize sn-glycerol 3-phosphate. Second, the mitochondrial outer membrane enzyme glycerol-3-phosphate acyltransferase esterifies an acyl-group to the sn-1 position of sn-glycerol 3-phosphate to form 1-acyl-sn-glycerol 3-phosphate (lysophosphatidic acid or LPA). Third, the enzyme 1-acyl-sn-glycerol-3-phosphate acyltransferase converts LPA into phosphatidic acid (PA or 1,2-diacyl-sn-glycerol 3-phosphate) by esterifying an acyl-group to the sn-2 position of the glycerol backbone. PA is then transferred to the inner mitochondrial membrane to continue cardiolipin synthesis. Fourth, magnesium-dependent phosphatidate cytidylyltransferase catalyzes the conversion of PA into CDP-diacylglycerol. Fifth, CDP-diacylglycerol--glycerol-3-phosphate 3-phosphatidyltransferase synthesizes phosphatidylglycerophosphate (PGP). Sixth, phosphatidylglycerophosphatase and protein-tyrosine phosphatase dephosphorylates PGP to form phosphatidylglycerol (PG). Last, cardiolipin synthase catalyzes the synthesis of cardiolipin by transferring a phosphatidyl group from a second CDP-diacylglycerol to PG. It requires a divalent metal cation cofactor.

Reactions among these elements
1. Dihydroxyacetone phosphate + NADH => Glycerol 3-phosphate + NAD; catalyst: Glycerol-3-phosphate dehydrogenase [NAD(+)], cytoplasmic (Gpd1)
2. Palmitoleyl-CoA + Glycerol 3-phosphate => Coenzyme A + LysoPA(16:1(9Z)/0:0); catalyst: Glycerol-3-phosphate acyltransferase (Gpam), glycerol-3-phosphate acyltransferase
3. LysoPA(16:1(9Z)/0:0) + Palmitoleyl-CoA => PA(16:1(9Z)/16:1(9Z)) + Coenzyme A; catalyst: 1-Acyl-sn-glycerol-3-phosphate acyltransferase epsilon (Agpat5)
4. Cytidine triphosphate + PA(16:1(9Z)/16:1(9Z)) => Pyrophosphate + CDP-DG(16:1(9Z)/16:1(9Z)); catalyst: Phosphatidate cytidylyltransferase 2 (Cds2)
5. CDP-DG(16:1(9Z)/16:1(9Z)) + Glycerol 3-phosphate => PGP(16:1(9Z)/16:1(9Z)) + Cytidine monophosphate; catalyst: CDP-diacylglycerol--glycerol-3-phosphate 3-phosphatidyltransferase, mitochondrial (Pgs1)

Proteins
Glycerol-3-phosphate dehydrogenase [NAD(+)], cytoplasmic (Gpd1, P13707); Glycerol-3-phosphate dehydrogenase [NAD(+)], cytoplasmic (Gpd1, Q5DTS5); 1-Acyl-sn-glycerol-3-phosphate acyltransferase epsilon (Agpat5, Q9D1E8); 1-acyl-sn-glycerol-3-phosphate acyltransferase epsilon (Agpat5, Q8CGN6); Phosphatidate cytidylyltransferase 2 (Cds2, Q99L43); Phosphatidate cytidylyltransferase 2 (Cds2, Q6NSU1); CDP-diacylglycerol--glycerol-3-phosphate 3-phosphatidyltransferase, mitochondrial (Pgs1, Q8BHF7); CDP-diacylglycerol--glycerol-3-phosphate 3-phosphatidyltransferase, mitochondrial (Pgs1, Q8R4R7); Phosphatidylglycerophosphatase and protein-tyrosine phosphatase 1 (Ptpmt1, Q66GT5); Phosphatidylglycerophosphatase and protein-tyrosine phosphatase 1 (Ptpmt1, Q9D622); Glycerol-3-phosphate acyltransferase; Cardiolipin synthase

Genes in the diagram
Gpam, Crls1

Metabolites
CDP-DG(16:1(9Z)/16:1(9Z)); CDP-DG(18:2(9Z,11Z)/18:2(9Z,11Z)); Coenzyme A; Cytidine monophosphate; Cytidine triphosphate; Dihydroxyacetone phosphate; Glycerol 3-phosphate; Hydrogen Ion; LysoPA(16:1(9Z)/0:0); NAD; NADH; PA(16:1(9Z)/16:1(9Z)); Palmitoleyl-CoA; PG(16:0/16:0); PGP(16:1(9Z)/16:1(9Z)); Phosphate; Pyrophosphate; Water

References
PMID 3027100, PMID 3755721, PMID 3015943, PMID 1721057, PMID 16682971, PMID 16141072